1386087.3 (emmamglass/PATHGENN): Transport
Organism: Neisseria meningitidis LNP21362
43 reactions.
The model file names no subsystems; reactions are grouped by the subsystem or pathway that their identifiers have in BiGG, VMH, KEGG or MetaCyc, so a group may be only a fragment of its pathway.

1. guanosine transport via diffusion (extracellular to periplasm)
   Guanosine [extracellular] <-> Guanosine [cytosol]

2. deoxycytidine transport via diffusion (extracellular to periplasm)
   Deoxycytidine [extracellular] <-> Deoxycytidine [cytosol]

3. Pantothenate transport via diffusion (extracellular to periplasm)
   PAN [extracellular] <-> PAN [cytosol]

4. Cotransport of L-histidine and H+
   2 H+ [extracellular] + 2 L-Histidine [extracellular] <-> 2 H+ [cytosol] + 2 L-Histidine [cytosol]

5. Phosphate-Transporting Atpase, EC 3.6.3.27, 3.A.1.7.-, 7.3.2.1
   H2O [extracellular] + Phosphate [extracellular] + ATP [cytosol] -> ADP [cytosol] + 2 Phosphate [cytosol] + H+ [cytosol]

6. Mg2+-Importing Atpase, EC 3.6.3.2, 7.2.2.m
   Mg [extracellular] + H2O [extracellular] + ATP [cytosol] -> ADP [cytosol] + Phosphate [cytosol] + H+ [cytosol] + Mg [cytosol]

7. Chloride/Proton Antiport
   2 Cl- [extracellular] + H+ [extracellular] <-> H+ [cytosol] + 2 Cl- [cytosol]

8. Abc-Type Manganese Permease Complex, EC 3.6.3.35, 3.A.1.15.-, 7.2.2.c
   Mn2+ [extracellular] + H2O [extracellular] + ATP [cytosol] <-> Mn2+ [cytosol] + ADP [cytosol] + Phosphate [cytosol] + H+ [cytosol]

9. Riboflavin reversible mitochondrial transport
   Riboflavin [extracellular] <-> Riboflavin [cytosol]

10. Nonpolar-Amino-Acid-Transporting Atpase, EC 3.6.3.22
   L-Proline [extracellular] + H2O [extracellular] + ATP [cytosol] -> ADP [cytosol] + Phosphate [cytosol] + H+ [cytosol] + L-Proline [cytosol]

11. sulfate transport exchange via proton symport
   Sulfite [extracellular] + H+ [extracellular] <-> H+ [cytosol] + Sulfite [cytosol]

12. Cotransport of L-leucine and H+
   2 H+ [extracellular] + 2 L-Leucine [extracellular] <-> 2 H+ [cytosol] + 2 L-Leucine [cytosol]

13. Fructose transport via PEP:Pyr PTS (f6p generating) (periplasm)
   Phosphoenolpyruvate [cytosol] + D-Fructose [extracellular] -> Pyruvate [cytosol] + D-fructose-6-phosphate [cytosol]

14. Oxaloacetate Decarboxylase (na pump)
   Oxaloacetate [extracellular] + H+ [extracellular] + 2 Na+ [extracellular] <-> CO2 [cytosol] + Pyruvate [cytosol] + 2 Na+ [cytosol]

15. cobalt (Co+2) transport via diffusion (extracellular to periplasm)
   Co2+ [extracellular] <-> Co2+ [cytosol]

16. calcium efflux  via ABC system, EC 3.6.3.-, 3.6.3.8, 7.2.2.h
   Ca2+ [extracellular] + H2O [extracellular] + ATP [cytosol] <-> ADP [cytosol] + Phosphate [cytosol] + Ca2+ [cytosol] + H+ [cytosol]

17. cytidine transport via diffusion (extracellular to periplasm)
   Cytidine [extracellular] <-> Cytidine [cytosol]

18. JM_Cre_733
   Oxaloacetate [extracellular] + H+ [extracellular] + Citrate [extracellular] <-> Oxaloacetate [cytosol] + H+ [cytosol] + Citrate [cytosol]

19. Sulfite Reductase (methylmenaquinone)
   3 methymenaquinol 7 [extracellular] + Sulfite [extracellular] <-> 3 methylmenaquinone 7 [cytosol] + 3 H2O [cytosol] + H2S [cytosol]

20. Tetrathionate Reductase
   Tetrathionate [extracellular] + methymenaquinol 7 [extracellular] <-> 2 H2S2O3 [cytosol] + methylmenaquinone 7 [cytosol]

21. Cotransport of L-methionine and H+
   2 L-Methionine [extracellular] + 2 H+ [extracellular] <-> 2 L-Methionine [cytosol] + 2 H+ [cytosol]

22. Light_rxn_1
   2 NADPH [cytosol] + O2 [cytosol] + 14 H+ [cytosol] -> 2 H2O [extracellular] + 2 NADP [cytosol] + 12 H+ [extracellular]

23. TRANS-RXN-227.cm
   Citrulline [extracellular] <-> Citrulline [cytosol]

24. Light_rxn_2
   3 ADP [cytosol] + 3 Phosphate [extracellular] + 14 H+ [extracellular] <-> 3 H2O [cytosol] + 3 ATP [cytosol] + 11 H+ [cytosol]

25. L-asparagine transport via ABC system (periplasm), EC 3.6.3.21
   H2O [extracellular] + ATP [cytosol] + L-Asparagine [extracellular] -> ADP [cytosol] + Phosphate [cytosol] + H+ [cytosol] + L-Asparagine [cytosol]

26. Vitamin B6 Transport (Plasma Membrane)
   Pyridoxol [extracellular] <-> Pyridoxol [cytosol]

27. inosine transport via diffusion (extracellular to periplasm)
   Inosine [extracellular] <-> Inosine [cytosol]

28. Biotin ABC transporter
   BIOT [extracellular] + H2O [extracellular] + ATP [cytosol] -> ADP [cytosol] + Phosphate [cytosol] + H+ [cytosol] + BIOT [cytosol]

29. Cotransport of L-phenylalanine and H+
   2 L-Phenylalanine [extracellular] + 2 H+ [extracellular] <-> 2 L-Phenylalanine [cytosol] + 2 H+ [cytosol]

30. Nonpolar-Amino-Acid-Transporting Atpase, EC 3.6.3.22
   L-Valine [extracellular] + H2O [extracellular] + ATP [cytosol] -> ADP [cytosol] + Phosphate [cytosol] + H+ [cytosol] + L-Valine [cytosol]

31. Thiamine Transport Via Abc System, EC 7.6.2.p
   Thiamin [extracellular] + H2O [extracellular] + ATP [cytosol] -> ADP [cytosol] + Phosphate [cytosol] + H+ [cytosol] + Thiamin [cytosol]

32. Nonpolar-Amino-Acid-Transporting Atpase, EC 3.6.3.22
   H2O [extracellular] + ATP [cytosol] + L-Tryptophan [extracellular] -> ADP [cytosol] + Phosphate [cytosol] + L-Tryptophan [cytosol] + H+ [cytosol]

33. Trans-Rxnbwi-115637.Ce.Maizeexp.Thr_Thr
   H+ [extracellular] + L-Threonine [extracellular] <-> H+ [cytosol] + L-Threonine [cytosol]

34. glucose transport via diffusion (extracellular to periplasm)
   D-Glucose [extracellular] <-> D-Glucose [cytosol]

35. aspartate-glutamate peroxisomal shuttle
   L-Glutamate [extracellular] + L-Aspartate [extracellular] <-> L-Glutamate [cytosol] + L-Aspartate [cytosol]

36. Cotransport of L-cysteine and H+
   2 H+ [extracellular] + 2 L-Cysteine [extracellular] <-> 2 H+ [cytosol] + 2 L-Cysteine [cytosol]

37. Atp Phosphohydrolase (Polar-Amino-Acid-Importing), EC 3.6.3.21
   L-Lysine [extracellular] + H2O [extracellular] + ATP [cytosol] -> ADP [cytosol] + Phosphate [cytosol] + L-Lysine [cytosol] + H+ [cytosol]

38. Cotransport of L-glycine and H+
   2 Glycine [extracellular] + 2 H+ [extracellular] <-> 2 Glycine [cytosol] + 2 H+ [cytosol]

39. L-Isoleucine Transport In Via Sodium Symport
   L-Isoleucine [extracellular] + Na+ [extracellular] <-> L-Isoleucine [cytosol] + Na+ [cytosol]

40. Trans-Rxnbwi-115637.Ce.Maizeexp.Tyr_Tyr, EC 2.A.3.1.-
   L-Tyrosine [extracellular] + H+ [extracellular] <-> H+ [cytosol] + L-Tyrosine [cytosol]

41. sodium independent glutamine/arginine exchange
   L-Arginine [extracellular] + L-Glutamine [extracellular] <-> L-Arginine [cytosol] + L-Glutamine [cytosol]

42. Cotransport of L-alanine and H+
   2 L-Alanine [extracellular] + 2 H+ [extracellular] <-> 2 L-Alanine [cytosol] + 2 H+ [cytosol]

43. Cotransport of L-serine and H+
   2 L-Serine [extracellular] + 2 H+ [extracellular] <-> 2 L-Serine [cytosol] + 2 H+ [cytosol]